525371.3 (emmamglass/ProbioticsAndWomensHealth): Glycolysis / Gluconeogenesis
Organism: Pseudoroseomonas cervicalis ATCC 49957
27 reactions and 59 genes.
The model file names no subsystems; reactions are grouped by the subsystem or pathway that their identifiers have in BiGG, VMH, KEGG or MetaCyc, so a group may be only a fragment of its pathway.
Identifiers like rmuc:FOB66_10225 are KEGG genes, often of other species, which seem to stand in for this genome's matching genes.

1. Enzyme N6-(Dihydrolipoyl)Lysine:Nad+ Oxidoreductase; Dihydrolipoyl Dehydrogenase (rxn31329_c), EC 1.8.1.4
   Dihydrolipoamide-E + NAD <-> Enzyme N6-(lipoyl)lysine + NADH + H+  (cytosol)
   Genes: rmuc:FOB66_10225 or pls:VT03_16690 or ros:CTJ15_14665

2. ALCOHOL-DEHYDROG-RXN (rxn38034_c), EC 1.1.1.1, 1.1.1.71
   Ethanol + NAD <-> NADH + H+ + Acetaldehyde  (cytosol)
   Genes: srd:SD10_00115 or rle:pRL90098 or hma:pNG7103 or pca:Pcar_2506 or acr:Acry_0843 or btrm:SAMEA390648701043

3. Aldehyde Dehydrogenase, Putative (Aldh) (rxn31362_c), EC 1.2.1.3, 1.2.1.5
   H2O + NAD + Acetaldehyde <-> NADH + Acetate + 2 H+  (cytosol)
   Genes: sals:SLNWT_0047 or rgi:RGI145_16255 or mrd:Mrad2831_4827 or svc:STVA_31420

4. Acetyl-Coa Synthetase (rxn30338_c), EC 6.2.1.1
   ATP + CoA + Acetate -> PPi + AMP + Acetyl-CoA + H+  (cytosol)
   Genes: rgi:RGI145_18060 or mhd:Marky_1817

5. DIHYDLIPACETRANS-RXN (rxn38077_c), EC 2.3.1.12
   Acetyl-CoA + Dihydrolipoamide <-> CoA + S-Acetyldihydrolipoamide  (cytosol)
   Genes: miv:C4E04_07040 or rmuc:FOB66_10210 or acr:Acry_2821

6. 2-(alpha-Hydroxyethyl)thiamine diphosphate:lipoamide (rxn34254_c), EC 1.2.4.1
   Lipoamide + 2-Hydroxyethyl-ThPP <-> TPP + S-Acetyldihydrolipoamide  (cytosol)
   Genes: rmuc:FOB66_10205 or acr:Acry_2013 or ros:CTJ15_08410 or scg:SCI_0939

7. pyruvate dehydrogenase E1 component alpha subunit (rxn31361_c), EC 1.2.4.1, 2.2.1.6, 4.1.1.1
   Pyruvate + TPP + H+ -> 2-Hydroxyethyl-ThPP + CO2  (cytosol)
   Genes: rmuc:FOB66_10205 or shum:STHU_12770 or maad:AZF01_17485 or rgi:RGI145_20010 or acr:Acry_2013 or svc:STVA_50920 or ros:CTJ15_08410 or rgi:RGI145_05410 or scg:SCI_0939 or rgi:RGI145_05405

8. Acetate--Coa Ligase (Adp-Forming) (rxn31758_c), EC 6.2.1.13
   ATP + CoA + Acetate <-> ADP + Phosphate + Acetyl-CoA  (cytosol)
   Genes: tbh:Tbon_01255 or tag:Tagg_0726 or tko:TK0139 or thg:TCELL_0066

9. pyruvate synthase (rxn35453_c), EC 1.2.7.-, 1.2.7.1
   CoA + Pyruvate + 2 Oxidizedferredoxin <-> CO2 + Acetyl-CoA + H+ + 2 Reducedferredoxin  (cytosol)
   Genes: barb:AOA66_1457

10. 3-PGK (rxn38257_c), EC 2.7.2.3
   ATP + 3-Phosphoglycerate <-> 1,3-Bisphospho-D-glycerate + ADP  (cytosol)
   Genes: rgi:RGI145_06995 or dsd:GD606_04755

11. 3-phosphoglyceraldehyde dehydrogenase (rxn38113_c), EC 1.2.1.12, 1.2.1.59
   NAD + Phosphate + Glyceraldehyde3-phosphate <-> NADH + H+ + 1,3-Bisphospho-D-glycerate  (cytosol)
   Genes: sno:Snov_1293 or rgi:RGI145_07005 or xyk:GT347_12830 or rpb:RPB_1642

12. Phosphoglucomutase (rxn33867_c), EC 5.4.2.2, 5.4.2.5
   Glucose-1-phosphate <-> D-glucose-6-phosphate  (cytosol)
   Genes: salx:SALLE_v1c03860

13. Glucose-6-Phosphate Isomerase (rxn34220_c), EC 5.1.3.15, 5.3.1.9
   D-glucose-6-phosphate <-> beta-D-Glucose 6-phosphate  (cytosol)
   Genes: rgi:RGI145_16010 or psuw:WQ53_08320

14. Glucose-6-Phosphate Isomerase (rxn33486_c), EC 5.3.1.9
   beta-D-Glucose 6-phosphate <-> D-fructose-6-phosphate  (cytosol)
   Genes: rgi:RGI145_16010

15. Glucokinase (rxn33404_c), EC 2.7.1.1, 2.7.1.2
   ATP + beta-D-Glucose <-> ADP + H+ + beta-D-Glucose 6-phosphate  (cytosol)
   Genes: gbe:GbCGDNIH1_0980

16. 2-Phospho-D-glycerate 2,3-phosphomutase (rxn35234_c), EC 5.4.2.1, 5.4.2.11, 5.4.2.12
   3-Phosphoglycerate <-> 2-Phospho-D-glycerate  (cytosol)
   Genes: rgi:RGI145_03505 or asz:ASN_343 or rmuc:FOB66_17485

17. 14-3-2-protein (rxn37953_c), EC 4.2.1.11
   2-Phospho-D-glycerate <-> H2O + Phosphoenolpyruvate  (cytosol)
   Genes: rgi:RGI145_09015

18. ATP:pyruvate 2-O-phosphotransferase (rxn35242_c), EC 2.7.1.40
   ADP + Phosphoenolpyruvate + H+ <-> ATP + Pyruvate  (cytosol)
   Genes: ros:CTJ15_17190 or rgi:RGI145_06375

19. (S)-Lactate:NAD+ oxidoreductase (rxn34240_c), EC 1.1.1.27
   NAD + L-Lactate <-> NADH + Pyruvate + H+  (cytosol)
   Genes: acio:EAG14_20485

20. ATP:oxaloacetate carboxy-lyase (transphosphorylating) (rxn35519_c), EC 4.1.1.49
   ATP + Oxaloacetate <-> ADP + CO2 + Phosphoenolpyruvate  (cytosol)
   Genes: ros:CTJ15_19250

21. Aldose 1-epimerase (rxn34185_c), EC 5.1.3.3
   D-Glucose <-> beta-D-Glucose  (cytosol)
   Genes: rgi:RGI145_19380 or ais:BUW96_12145 or synp:Syn7502_02178

22. ATP:alpha-D-glucose 6-phosphotransferase (rxn38359_c), EC 2.7.1.1, 2.7.1.2
   ATP + ALPHA-D-GLUCOSE <-> ADP + H+ + 6-O-phosphonato-alpha-D-glucopyranose  (cytosol)
   Genes: gbe:GbCGDNIH1_0980

23. RXN-6182 (rxn38399_c), EC 5.3.1.9
   6-O-phosphonato-alpha-D-glucopyranose <-> 6-O-phosphonato-beta-D-fructofuranose  (cytosol)
   Genes: rgi:RGI145_16010

24. D-fructose 1,6-diphosphatase (rxn30665_c), EC 3.1.3.11
   1,6-di-O-phosphonato-beta-D-fructofuranose + H2O <-> Phosphate + 6-O-phosphonato-beta-D-fructofuranose  (cytosol)
   Genes: rgi:RGI145_06970

25. 6-phosphofructokinase (rxn38004_c), EC 2.7.1.11
   ATP + 6-O-phosphonato-beta-D-fructofuranose <-> ADP + H+ + 1,6-di-O-phosphonato-beta-D-fructofuranose  (cytosol)
   Genes: ros:CTJ15_06350

26. 1,6-Diphosphofructose aldolase (rxn38097_c), EC 4.1.2.13
   1,6-di-O-phosphonato-beta-D-fructofuranose <-> Glycerone-phosphate + Glyceraldehyde3-phosphate  (cytosol)
   Genes: rmuc:FOB66_12695

27. Triosephosphate Isomerase (rxn33035_c), EC 5.3.1.1
   Glyceraldehyde3-phosphate <-> Glycerone-phosphate  (cytosol)
   Genes: csu:CSUB_C1425 or rgi:RGI145_09040